Viral life cycle - HIV-1 - Providencia stuartii BE2467
KEGG pathway psta03250
Organism: Providencia stuartii BE2467 (Prokaryotes > Bacteria > Enterobacteria > Providencia)
Derived from the reference map by orthology, which does not show that the pathway is active here.
Only part of this genome's gene assignments is listed here.
Class: Genetic Information Processing > Information processing in viruses

## Genes
  BGK56_11870: peptidylprolyl isomerase [K03767; EC 5.2.1.8]
